# Cardiolipin Biosynthesis CL(16:0/16:0/a-17:0/20:0) (SMP0664002)

Organism: Rattus norvegicus
Category: Metabolite Pathway / Metabolic
Propagated by homology from SMP0223487

## Description
Cardiolipin (CL) is an important component of the inner mitochondrial membrane where it constitutes about 20% of the total lipid composition. It is essential for the optimal function of numerous enzymes that are involved in mitochondrial energy metabolism (Wikipedia). Cardiolipin biosynthesis occurs mainly in the mitochondria, but there also exists an alternative synthesis route for CDP-diacylglycerol that takes place in the endoplasmic reticulum. This second route may supplement this pathway. All membrane-localized enzymes are coloured dark green in the image. First, dihydroxyacetone phosphate (or glycerone phosphate) from glycolysis is used by the cytosolic enzyme glycerol-3-phosphate dehydrogenase [NAD(+)] to synthesize sn-glycerol 3-phosphate. Second, the mitochondrial outer membrane enzyme glycerol-3-phosphate acyltransferase esterifies an acyl-group to the sn-1 position of sn-glycerol 3-phosphate to form 1-acyl-sn-glycerol 3-phosphate (lysophosphatidic acid or LPA). Third, the enzyme 1-acyl-sn-glycerol-3-phosphate acyltransferase converts LPA into phosphatidic acid (PA or 1,2-diacyl-sn-glycerol 3-phosphate) by esterifying an acyl-group to the sn-2 position of the glycerol backbone. PA is then transferred to the inner mitochondrial membrane to continue cardiolipin synthesis. Fourth, magnesium-dependent phosphatidate cytidylyltransferase catalyzes the conversion of PA into CDP-diacylglycerol. Fifth, CDP-diacylglycerol--glycerol-3-phosphate 3-phosphatidyltransferase synthesizes phosphatidylglycerophosphate (PGP). Sixth, phosphatidylglycerophosphatase and protein-tyrosine phosphatase dephosphorylates PGP to form phosphatidylglycerol (PG). Last, cardiolipin synthase catalyzes the synthesis of cardiolipin by transferring a phosphatidyl group from a second CDP-diacylglycerol to PG. It requires a divalent metal cation cofactor.

## References
PMID 15057822, PMID 22673903, PMID 15489334, PMID 15632090